One carbon pool by folate in Spirochaeta coccoides (strain ATCC BAA-1237 / DSM 17374 / SPN1)
Subsystem of Path2Models BMID000000141180, a genome-scale metabolic model of Spirochaeta coccoides (strain ATCC BAA-1237 / DSM 17374 / SPN1). It holds 17 reactions and 10 genes.
The model assigns no subsystems; reactions are grouped by the KEGG pathway of their KEGG reaction, so a group may be only a fragment of its pathway. Arrows are two-way because the pipeline did not curate directions.

1. 5,10-methylenetetrahydrofolate,NADPH:dUMP C-methyltransferase (MNXR16754_i), EC 2.1.1.148
   H(+) + (6R)-5,10-methylenetetrahydrofolate + dUMP + NADPH <-> dTMP + NADP(+) + (6S)-5,6,7,8-tetrahydrofolate  (intracellular)
   Genes: Spico_1594

2. 5-methyltetrahydrofolate:NADP+ oxidoreductase (MNXR3645_i), EC 1.5.1.20, 1.7.99.5
   H(+) + (6R)-5,10-methylenetetrahydrofolate + NADPH <-> 5-methyltetrahydrofolate(2-) + NADP(+)  (intracellular)
   Genes: Spico_0503

3. 5-methyltetrahydrofolate:NAD+ oxidoreductase (MNXR3644_i), EC 1.5.1.20
   H(+) + NADH(2-) + (6R)-5,10-methylenetetrahydrofolate <-> 5-methyltetrahydrofolate(2-) + NAD(+)  (intracellular)
   Genes: Spico_0503

4. 5-Methyltetrahydrofolate:L-homocysteine S-methyltransferase (MNXR3495_i), EC 2.1.1.13, 2.1.1.14
   L-methionine zwitterion + (6S)-5,6,7,8-tetrahydrofolate <-> homocysteine zwitterion + 5-methyltetrahydrofolate(2-)  (intracellular)
   Genes: Spico_0502

5. 5-methyltetrahydrofolate:ferredoxin oxidoreductase (MNXR8683_i), EC 1.5.7.1
   2 H(+) + 2 reduced ferredoxin + (6R)-5,10-methylenetetrahydrofolate <-> 2 oxidized ferredoxin + 5-methyltetrahydrofolate(2-)  (intracellular)
   Genes: Spico_0503

6. 5,10-methylenetetrahydrofolate:NAD+ oxidoreductase (MNXR3643_i), EC 1.5.1.15, 1.5.1.5
   (6R)-5,10-methylenetetrahydrofolate + NAD(+) <-> NADH(2-) + (6R)-5,10-methenyltetrahydrofolate  (intracellular)
   Genes: Spico_0483

7. 5,10-Methenyltetrahydrofolate 5-hydrolase (decyclizing) (MNXR3641_i), EC 3.5.4.9, 6.3.4.3
   H2O + (6R)-5,10-methenyltetrahydrofolate <-> H(+) + 10-formyltetrahydrofolate(2-)  (intracellular)
   Genes: Spico_0483

8. 10-Formyltetrahydrofolate:5'-phosphoribosyl-5-amino-4-imidazolecarboxamide formyltransferase (MNXR588_i), EC 2.1.2.3
   10-formyltetrahydrofolate(2-) + 5-amino-1-(5-phospho-D-ribosyl)imidazole-4-carboxamide(2-) <-> 5-formamido-1-(5-phospho-D-ribosyl)imidazole-4-carboxamide(2-) + (6S)-5,6,7,8-tetrahydrofolate  (intracellular)
   Genes: Spico_1767 or Spico_0271

9. 5,10-Methylenetetrahydrofolate:glycine hydroxymethyltransferase (MNXR2619_i), EC 2.1.2.1
   (6R)-5,10-methylenetetrahydrofolate + H2O + glycine <-> L-serine + (6S)-5,6,7,8-tetrahydrofolate  (intracellular)
   Genes: Spico_1082 or Spico_1217

10. S-aminomethyldihydrolipoylprotein:(6S)-tetrahydrofolate aminomethyltransferase (ammonia-forming) (MNXR55550_i), EC 2.1.2.10
   NH4(+) + dihydrolipoylprotein + (6R)-5,10-methylenetetrahydrofolate <-> (6S)-5,6,7,8-tetrahydrofolate + S(8)-aminomethyldihydrolipoylprotein  (intracellular)
   Genes: Spico_1217 or Spico_1082

11. 10-Formyltetrahydrofolate:L-methionyl-tRNA N-formyltransferase (MNXR55425_i), EC 2.1.2.9
   (6S)-5,6,7,8-tetrahydrofolate + N-formylmethionyl-tRNA(fMet) <-> 10-formyltetrahydrofolate(2-) + Met-tRNA(Met)  (intracellular)
   Genes: Spico_1447

12. Formate:tetrahydrofolate ligase (ADP-forming) (MNXR2319_i), EC 3.5.4.9, 6.3.4.3
   ATP + formate + (6S)-5,6,7,8-tetrahydrofolate <-> 10-formyltetrahydrofolate(2-) + ADP + phosphate  (intracellular)
   Genes: Spico_0271 or Spico_1767

13. 10-Formyltetrahydrofolate:5'-phosphoribosylglycinamide formyltransferase (MNXR2551_i), EC 2.1.2.2
   H(+) + N(2)-formyl-N(1)-(5-phospho-D-ribosyl)glycinamide(2-) + (6S)-5,6,7,8-tetrahydrofolate <-> 10-formyltetrahydrofolate(2-) + N(1)-(5-phospho-D-ribosyl)glycinamide(1-)  (intracellular)
   Genes: Spico_0271 or Spico_1767

14. 5,10-Methylenetetrahydrofolate:D-alanine 2-hydroxymethyltransferase (MNXR14750_i), EC 2.1.2.7
   D-alanine zwitterion + (6R)-5,10-methylenetetrahydrofolate + H2O <-> 2-methylserine zwitterion + (6S)-5,6,7,8-tetrahydrofolate  (intracellular)
   Genes: Spico_1082 or Spico_1217

15. 5,10-methylenetetrahydrofolate:NADP+ oxidoreductase (MNXR3642_i), EC 1.5.1.5
   (6R)-5,10-methylenetetrahydrofolate + NADP(+) <-> (6R)-5,10-methenyltetrahydrofolate + NADPH  (intracellular)
   Genes: Spico_0483

16. 5-Formyltetrahydrofolate cyclo-ligase (ADP-forming) (MNXR55443_i), EC 6.3.3.2
   H(+) + ATP + 5-Formyltetrahydrofolate <-> H(+) + (6R)-5,10-methenyltetrahydrofolate + ADP + phosphate  (intracellular)
   Genes: Spico_1115

17. S-Aminomethyldihydrolipoylprotein:(6S)-tetrahydrofolate aminomethyltransferase (ammonia-forming) (MNXR55428_i), EC 2.1.2.10
   H2O + (6R)-5,10-methenyltetrahydrofolate <-> H(+) + 5-Formyltetrahydrofolate  (intracellular)
   Genes: Spico_1217